Pathway: Flagellar assembly - Pseudomonas putida NBRC 14164
KEGG pathway ppun02040
Organism: Pseudomonas putida NBRC 14164 (Prokaryotes > Bacteria > other Gammaproteobacteria > Pseudomonas)
Derived from the reference map by orthology, which does not show that the pathway is active here.
Class: Cellular Processes > Cell motility

[Genes]
  fliE (PP4_14040): flagellar hook-basal body complex protein FliE [K02408]
  fliF (PP4_14050): flagellar basal body M-ring protein [K02409]
  fliG (PP4_14060): flagellar motor switch protein FliG [K02410]
  fliH (PP4_14070): flagellar assembly protein FliH [K02411]
  fliI (PP4_14080): flagellum-specific ATP synthase FliI [K02412; EC 7.4.2.8]
  fliJ (PP4_14090): flagellar biosynthesis protein FliJ [K02413]
  fliK (PP4_14130): flagellar hook-length control protein [K02414]
  fliL (PP4_14140): flagellar biosynthesis protein FliL [K02415]
  PP4_52820: hypothetical protein [K02415]
  fliM (PP4_14150): flagellar motor switch protein FliM [K02416]
  fliN (PP4_14160): flagellar motor switch protein FliN [K02417]
  fliO (PP4_14170): flagellar biosynthesis protein FliO [K02418]
  fliP (PP4_14180): flagellar biosynthesis protein FliP [K02419]
  fliQ (PP4_14190): flagellar biosynthesis protein FliQ [K02420]
  fliR (PP4_14200): flagellar biosynthesis protein FliR [K02421]
  flhA (PP4_14220): flagellar biosynthesis protein FlhA [K02400]
  flhB (PP4_14210): flagellar biosynthesis protein FlhB [K02401]
  flgA (PP4_13670): flagellar basal body P-ring formation protein [K02386]
  flgB (PP4_13700): flagellar basal body rod protein FlgB [K02387]
  flgC (PP4_13710): flagellar basal body rod protein FlgC [K02388]
  flgD (PP4_13720): flagellar basal body rod modification protein [K02389]
  flgE (PP4_13730): flagellar hook protein FlgE [K02390]
  flgF (PP4_13750): flagellar basal body rod protein FlgF [K02391]
  flgG (PP4_13760): flagellar basal body rod protein FlgG [K02392]
  flgH (PP4_13770): flagellar basal body L-ring protein [K02393]
  flgI (PP4_13780): flagellar basal body P-ring protein [K02394]
  flgJ (PP4_13790): peptidoglycan hydrolase FlgJ [K02395]
  flgK (PP4_13800): flagellar hook-associated protein FlgK [K02396]
  flgL (PP4_13810): flagellar hook-associated protein FlgL [K02397]
  PP4_10300: putative outer membrane protein [K21218]
  fliC (PP4_13830): putative flagellin [K02406]
  fliD (PP4_13850): flagellar hook-associated protein FliD [K02407]
  fliS (PP4_13860): flagellar biosynthesis protein FliS [K02422]
  fliT (PP4_13870): putative flagellar biosynthesis protein FliT [K02423]
  motA (PP4_14300): flagellar motor protein MotA [K02556]
  motA (PP4_49720): flagellar motor protein MotA [K02556]
  motB (PP4_14310): flagellar motor protein MotB [K02557]
  motB (PP4_49710): flagellar motor protein MotB [K02557]
  flgM (PP4_13660): anti-sigma 28 factor [K02398]
  flgN (PP4_13650): putative flagellar biosynthesis protein [K02399]
  PP4_02460: cystine ABC transporter substrate-binding protein [K02424]
  PP4_52220: putative ABC transporter substrate-binding protein [K02424]
  rpoD (PP4_04200): RNA polymerase sigma-70 factor [K03086]
  fleQ (PP4_13880): transcriptional regulator FleQ [K10941]
  rpoN (PP4_43560): RNA polymerase sigma-54 factor [K03092]
  fleR (PP4_14030): two-component response regulator FleR [K10943]
  fliA (PP4_14250): RNA polymerase sigma-28 factor [K02405]
